BF_BR_Cellulose (itsamit/BovineGut): Reactions with no subsystem (part 4 of 5)
Organism: an organism or community that the file does not name
750 reactions and 423 genes.

484. Glycerophosphodiester phosphodiesterase (Glycerophosphoglycerol), EC 3.1.4.46
   Glycerophosphoglycerol + H2O → Glycerol + H+ + Glycerol-3-phosphate  (c0bf)
   Genes: fig|6666666.1032887.peg.2800 or fig|6666666.1032887.peg.970

485. Lysophospholipase L1 (2-acylglycerophosphoglycerol, n-C16:1) (periplasm), EC 3.1.1.5
   1-Acyl-sn-glycero-3-phosphoglycerol hexadec-9-enoyl + H2O ⇌ H+ + Glycerophosphoglycerol + hexadecenoate  (c0bf)
   Genes: fig|6666666.1032887.peg.2854

486. Lysophospholipase L2 (2-acylglycerophosphoglycerol, n-C12:0), EC 3.1.1.5
   2-Acyl-sn-glycero-3-phosphoglycerol dodecanoyl + H2O ⇌ H+ + ddca + Glycerophosphoglycerol  (c0bf)
   Genes: fig|6666666.1032887.peg.2854

487. Lysophospholipase L1 (2-acylglycerophosphoglycerol, n-C12:0) (periplasm), EC 3.1.1.5
   1-Acyl-sn-glycero-3-phosphoglycerol dodecanoyl + H2O ⇌ H+ + ddca + Glycerophosphoglycerol  (c0bf)
   Genes: fig|6666666.1032887.peg.2854

488. Lysophospholipase L1 (2-acylglycerophosphoglycerol, n-C18:0) (periplasm), EC 3.1.1.5
   1-Acyl-sn-glycero-3-phosphoglycerol octadecanoyl + H2O ⇌ H+ + ocdca + Glycerophosphoglycerol  (c0bf)
   Genes: fig|6666666.1032887.peg.2854

489. Lysophospholipase L2 (2-acylglycerophosphoglycerol, n-C18:0), EC 3.1.1.5
   2-Acyl-sn-glycero-3-phosphoglycerol octadecanoyl + H2O ⇌ H+ + ocdca + Glycerophosphoglycerol  (c0bf)
   Genes: fig|6666666.1032887.peg.2854

490. Lysophospholipase L1 (2-acylglycerophosphoglycerol, n-C14:1) (periplasm), EC 3.1.1.5
   1-Acyl-sn-glycero-3-phosphoglycerol tetradec-7-enoyl + H2O ⇌ H+ + Glycerophosphoglycerol + tetradecenoate  (c0bf)
   Genes: fig|6666666.1032887.peg.2854

491. Lysophospholipase L2 (2-acylglycerophosphoglycerol, n-C14:0), EC 3.1.1.5
   2-Acyl-sn-glycero-3-phosphoglycerol tetradecanoyl + H2O ⇌ H+ + Glycerophosphoglycerol + Myristic acid  (c0bf)
   Genes: fig|6666666.1032887.peg.2854

492. Lysophospholipase L2 (2-acylglycerophosphoglycerol, n-C18:1), EC 3.1.1.5
   2-Acyl-sn-glycero-3-phosphoglycerol octadec-11-enoyl + H2O ⇌ H+ + Glycerophosphoglycerol + octadecenoate  (c0bf)
   Genes: fig|6666666.1032887.peg.2854

493. Lysophospholipase L1 (2-acylglycerophosphoglycerol, n-C14:0) (periplasm), EC 3.1.1.5
   1-Acyl-sn-glycero-3-phosphoglycerol tetradecanoyl + H2O ⇌ H+ + Glycerophosphoglycerol + Myristic acid  (c0bf)
   Genes: fig|6666666.1032887.peg.2854

494. Lysophospholipase L1 (2-acylglycerophosphoglycerol, n-C18:1) (periplasm), EC 3.1.1.5
   1-Acyl-sn-glycero-3-phosphoglycerol octadec-11-enoyl + H2O ⇌ H+ + Glycerophosphoglycerol + octadecenoate  (c0bf)
   Genes: fig|6666666.1032887.peg.2854

495. Lysophospholipase L2 (2-acylglycerophosphoglycerol, n-C16:1), EC 3.1.1.5
   2-Acyl-sn-glycero-3-phosphoglycerol hexadec-9-enoyl + H2O ⇌ H+ + Glycerophosphoglycerol + hexadecenoate  (c0bf)
   Genes: fig|6666666.1032887.peg.2854

496. fatty-acid--CoA ligase (hexadecenoate), peroxisomal
   ATP + CoA + hexadecenoate → Hexadecenoyl-CoA + PPi + AMP  (c0bf)
   Genes: fig|6666666.1032887.peg.2932 or fig|6666666.1032887.peg.2685 or fig|6666666.1032887.peg.1864 or fig|6666666.1032887.peg.2211 or fig|6666666.1032887.peg.946 or fig|6666666.1032887.peg.417 or fig|6666666.1032887.peg.3897

497. Lysophospholipase L2 (2-acylglycerophosphoethanolamine, n-C16:1), EC 3.1.1.5
   2-Acyl-sn-glycero-3-phosphoethanolamine hexadec-9-enoyl + H2O ⇌ H+ + Glycerophosphoethanolamine + hexadecenoate  (c0bf)
   Genes: fig|6666666.1032887.peg.2854

498. Lysophospholipase L1 (2-acylglycerophosphoethanolamine, n-C14:1) (periplasm), EC 3.1.1.5
   1-Acyl-sn-glycero-3-phosphoethanolamine tetradec-7-enoyl + H2O ⇌ H+ + Glycerophosphoethanolamine + tetradecenoate  (c0bf)
   Genes: fig|6666666.1032887.peg.2854

499. fatty-acid--CoA ligase (octadecenoate)
   ATP + CoA + octadecenoate → Octadecenoyl-CoA + PPi + AMP  (c0bf)
   Genes: fig|6666666.1032887.peg.3897 or fig|6666666.1032887.peg.2932 or fig|6666666.1032887.peg.2685 or fig|6666666.1032887.peg.2211 or fig|6666666.1032887.peg.1864 or fig|6666666.1032887.peg.417 or fig|6666666.1032887.peg.946

500. Deoxylimonate A-ring-lactonohydrolase, EC 3.1.1.46
   Deoxylimonate + H2O ⇌ Deoxylimononic acid D-ring-lactone + H+  (c0bf)
   Genes: fig|6666666.1032887.peg.2854

501. rxn03463, EC 2.4.99.8
   CMP-N-acetylneuraminate + GT1a ⇌ GQ1 + CMP + H+  (c0bf)
   Genes: fig|6666666.1032887.peg.3363

502. Acylneuraminyl hydrolase, EC 3.2.1.18
   Neu5Ac + GT1b ⇌ H2O + GQ1  (c0bf)
   Genes: fig|6666666.1032887.peg.3612 or fig|6666666.1032887.peg.3611 or fig|6666666.1032887.peg.673 or fig|6666666.1032887.peg.3264 or fig|6666666.1032887.peg.674 or fig|6666666.1032887.peg.1048 or fig|6666666.1032887.peg.2885 or fig|6666666.1032887.peg.3613 or fig|6666666.1032887.peg.1974 or fig|6666666.1032887.peg.675 or fig|6666666.1032887.peg.747 or fig|6666666.1032887.peg.2996 or fig|6666666.1032887.peg.798

503. Lactose galactohydrolase, EC 3.2.1.108, 3.2.1.23
   LACT + H2O ⇌ D-Glucose + Galactose  (c0bf)
   Genes: fig|6666666.1032887.peg.3066 or fig|6666666.1032887.peg.3295 or fig|6666666.1032887.peg.905 or fig|6666666.1032887.peg.1806 or fig|6666666.1032887.peg.3127 or fig|6666666.1032887.peg.614 or fig|6666666.1032887.peg.257 or fig|6666666.1032887.peg.1166 or fig|6666666.1032887.peg.291 or fig|6666666.1032887.peg.1157 or fig|6666666.1032887.peg.2198 or fig|6666666.1032887.peg.133 or fig|6666666.1032887.peg.293 or fig|6666666.1032887.peg.405 or fig|6666666.1032887.peg.2567 or fig|6666666.1032887.peg.135 or fig|6666666.1032887.peg.3295 or fig|6666666.1032887.peg.905 or fig|6666666.1032887.peg.3066 or fig|6666666.1032887.peg.257 or fig|6666666.1032887.peg.291 or fig|6666666.1032887.peg.1166 or fig|6666666.1032887.peg.614 or fig|6666666.1032887.peg.1806 or fig|6666666.1032887.peg.3127 or fig|6666666.1032887.peg.133 or fig|6666666.1032887.peg.293 or fig|6666666.1032887.peg.2198 or fig|6666666.1032887.peg.1157 or fig|6666666.1032887.peg.2567 or fig|6666666.1032887.peg.135 or fig|6666666.1032887.peg.405

504. D-Glucose-1-phosphate:D-glucose-1-phosphate 6-phosphotransferase, EC 2.7.1.41
   2 H+ + 2 Glucose-1-phosphate ⇌ D-glucose-1,6-biphosphate + D-Glucose  (c0bf)
   Genes: fig|6666666.1032887.peg.2509 or fig|6666666.1032887.peg.4022

505. D glucose aldose ketose isomerase, EC 5.3.1.5
   D-Glucose ⇌ D-Fructose  (c0bf)
   Genes: fig|6666666.1032887.peg.1136

506. ATP:D-fructose 6-phosphotransferase, EC 2.7.1.1, 2.7.1.4
   D-Fructose + ATP ⇌ ADP + H+ + D-fructose-6-phosphate  (c0bf)
   Genes: fig|6666666.1032887.peg.825 or fig|6666666.1032887.peg.1024

507. ADP:D-fructose-6-phosphate 1-phosphotransferase, EC 2.7.1.146
   ADP + D-fructose-6-phosphate ⇌ AMP + 2 H+ + D-fructose-1,6-bisphosphate  (c0bf)
   Genes: fig|6666666.1032887.peg.419

508. D mannose 6 phosphate aldose ketose isomerase, EC 5.3.1.8
   D-mannose-6-phosphate ⇌ D-fructose-6-phosphate  (c0bf)
   Genes: fig|6666666.1032887.peg.3019

509. D glucose 6 phosphate aldose ketose isomerase, EC 5.3.1.9
   D-glucose-6-phosphate ⇌ D-fructose-6-phosphate  (c0bf)
   Genes: fig|6666666.1032887.peg.1136

510. beta D fructose 2 6 bisphosphate 2 phosphohydrolase, EC 3.1.3.46
   D-Fructose 2,6-bisphosphate + H2O ⇌ Phosphate + 2 H+ + D-fructose-6-phosphate  (c0bf)
   Genes: fig|6666666.1032887.peg.3974 or fig|6666666.1032887.peg.3433

511. beta-glucosidase (methyl-alpha-D-glucoside), EC 3.2.1.21
   alpha-Methyl-D-glucoside + H2O ⇌ D-Glucose + Methanol  (c0bf)
   Genes: fig|6666666.1032887.peg.674 or fig|6666666.1032887.peg.3264 or fig|6666666.1032887.peg.673 or fig|6666666.1032887.peg.3612 or fig|6666666.1032887.peg.3611 or fig|6666666.1032887.peg.1974 or fig|6666666.1032887.peg.3613 or fig|6666666.1032887.peg.2885 or fig|6666666.1032887.peg.1048 or fig|6666666.1032887.peg.747 or fig|6666666.1032887.peg.2996 or fig|6666666.1032887.peg.798 or fig|6666666.1032887.peg.675

512. beta-glucosidase, EC 3.2.1.21
   beta-Methylglucoside + H2O ⇌ D-Glucose + Methanol  (c0bf)
   Genes: fig|6666666.1032887.peg.3264 or fig|6666666.1032887.peg.674 or fig|6666666.1032887.peg.3612 or fig|6666666.1032887.peg.3611 or fig|6666666.1032887.peg.673 or fig|6666666.1032887.peg.675 or fig|6666666.1032887.peg.2996 or fig|6666666.1032887.peg.798 or fig|6666666.1032887.peg.747 or fig|6666666.1032887.peg.3613 or fig|6666666.1032887.peg.2885 or fig|6666666.1032887.peg.1974 or fig|6666666.1032887.peg.1048

513. Cyanoglycoside glucohydrolase, EC 3.2.1.21
   Cyanoglycoside + H2O ⇌ Cyanohydrin + D-Glucose  (c0bf)
   Genes: fig|6666666.1032887.peg.3240

514. Amylomaltase (maltohexaose), EC 2.4.1.25
   Maltose + Maltohexaose ⇌ Maltoheptaose + D-Glucose  (c0bf)
   Genes: fig|6666666.1032887.peg.3877 or fig|6666666.1032887.peg.3959

515. Gal beta1 3GalNAc beta1 4Gal beta1 4Glc beta1 1Cer galactohydrolase, EC 3.2.1.23
   GA1 + H2O ⇌ Galactose + GA2  (c0bf)
   Genes: fig|6666666.1032887.peg.3127 or fig|6666666.1032887.peg.1806 or fig|6666666.1032887.peg.614 or fig|6666666.1032887.peg.291 or fig|6666666.1032887.peg.1166 or fig|6666666.1032887.peg.257 or fig|6666666.1032887.peg.3066 or fig|6666666.1032887.peg.905 or fig|6666666.1032887.peg.3295 or fig|6666666.1032887.peg.405 or fig|6666666.1032887.peg.2567 or fig|6666666.1032887.peg.135 or fig|6666666.1032887.peg.1157 or fig|6666666.1032887.peg.2198 or fig|6666666.1032887.peg.293 or fig|6666666.1032887.peg.133

516. rxn06752, EC 3.2.1.18
   GM2 + H2O ⇌ GA2 + Neu5Ac  (c0bf)
   Genes: fig|6666666.1032887.peg.3612 or fig|6666666.1032887.peg.3611 or fig|6666666.1032887.peg.673 or fig|6666666.1032887.peg.3264 or fig|6666666.1032887.peg.674 or fig|6666666.1032887.peg.1048 or fig|6666666.1032887.peg.3613 or fig|6666666.1032887.peg.2885 or fig|6666666.1032887.peg.1974 or fig|6666666.1032887.peg.675 or fig|6666666.1032887.peg.747 or fig|6666666.1032887.peg.2996 or fig|6666666.1032887.peg.798

517. rxn06394, EC 3.2.1.18
   Neu5Ac + LacCer ⇌ GM3 + H2O  (c0bf)
   Genes: fig|6666666.1032887.peg.1048 or fig|6666666.1032887.peg.3613 or fig|6666666.1032887.peg.2885 or fig|6666666.1032887.peg.1974 or fig|6666666.1032887.peg.675 or fig|6666666.1032887.peg.2996 or fig|6666666.1032887.peg.747 or fig|6666666.1032887.peg.798 or fig|6666666.1032887.peg.3611 or fig|6666666.1032887.peg.3612 or fig|6666666.1032887.peg.673 or fig|6666666.1032887.peg.3264 or fig|6666666.1032887.peg.674

518. rxn03467, EC 3.2.1.18
   H2O + GT1b ⇌ GD1b + Neu5Ac  (c0bf)
   Genes: fig|6666666.1032887.peg.1048 or fig|6666666.1032887.peg.2885 or fig|6666666.1032887.peg.3613 or fig|6666666.1032887.peg.1974 or fig|6666666.1032887.peg.675 or fig|6666666.1032887.peg.798 or fig|6666666.1032887.peg.2996 or fig|6666666.1032887.peg.747 or fig|6666666.1032887.peg.3612 or fig|6666666.1032887.peg.3611 or fig|6666666.1032887.peg.673 or fig|6666666.1032887.peg.3264 or fig|6666666.1032887.peg.674

519. rxn06760, EC 3.2.1.18
   GM1 + Neu5Ac ⇌ H2O + GD1a  (c0bf)
   Genes: fig|6666666.1032887.peg.3264 or fig|6666666.1032887.peg.674 or fig|6666666.1032887.peg.3612 or fig|6666666.1032887.peg.3611 or fig|6666666.1032887.peg.673 or fig|6666666.1032887.peg.675 or fig|6666666.1032887.peg.747 or fig|6666666.1032887.peg.2996 or fig|6666666.1032887.peg.798 or fig|6666666.1032887.peg.3613 or fig|6666666.1032887.peg.2885 or fig|6666666.1032887.peg.1974 or fig|6666666.1032887.peg.1048

520. rxn03185, EC 2.4.99.8
   GD1a + CMP-N-acetylneuraminate ⇌ GT1b + CMP + H+  (c0bf)
   Genes: fig|6666666.1032887.peg.3363

521. rxn06759, EC 2.4.99.8
   CMP-N-acetylneuraminate + GM1 ⇌ CMP + H+ + GD1b  (c0bf)
   Genes: fig|6666666.1032887.peg.3363

522. ATP:nucleoside-phosphate phosphotransferase, EC 2.7.4.4
   Nucleoside phosphate + ATP ⇌ NDP + ADP  (c0bf)
   Genes: fig|6666666.1032887.peg.1291

523. diacylglycerol kinase (n-C14:1), EC 2.7.1.107
   1,2-Diacyl-sn-glycerol ditetradec-7-enoyl + ATP ⇌ 1,2-ditetradec-7-enoyl-sn-glycerol 3-phosphate + ADP  (c0bf)
   Genes: fig|6666666.1032887.peg.1693

524. CDP-diacylglycerol synthetase (n-C14:1), EC 2.7.7.41
   CTP + 1,2-ditetradec-7-enoyl-sn-glycerol 3-phosphate ⇌ CDP-1,2-ditetradec-7-enoylglycerol + PPi + H+  (c0bf)
   Genes: fig|6666666.1032887.peg.3338

525. Phosphatidylserine syntase (n-C14:1), EC 2.7.8.8
   L-Serine + CDP-1,2-ditetradec-7-enoylglycerol → CMP + 2 H+ + phosphatidylserine ditetradec-7-enoyl  (c0bf)
   Genes: fig|6666666.1032887.peg.670

526. Phosphatidylserine decarboxylase (n-C14:1), EC 4.1.1.65
   phosphatidylserine ditetradec-7-enoyl + 2 H+ ⇌ phosphatidylethanolamine ditetradec-7-enoyl + CO2  (c0bf)
   Genes: fig|6666666.1032887.peg.669

527. O3 acetyl L serine thiosulfate 2 amino 2 carboxyethyltransferase reducing L cysteine forming, EC 2.5.1.47, 2.5.1.49
   H2S2O3 + O-Acetyl-L-serine + trdrd → Acetate + Sulfite + H+ + L-Cysteine + trdox  (c0bf)
   Genes: fig|6666666.1032887.peg.3145

528. O3-Acetyl-L-serine acetate-lyase (adding 3,4-dihydroxypyridin-1-yl), EC 2.5.1.52
   3,4-Dihydroxypyridine + O-Acetyl-L-serine ⇌ 3-(3,4-Dihydroxypyridin-1-yl)-L-alanine + Acetate + 2 H+  (c0bf)
   Genes: fig|6666666.1032887.peg.1355

529. rxn02687, EC 1.1.1.379, 1.2.1.-
   (R)-Mandelate + NAD ⇌ Benzoylformate + NADH + H+  (c0bf)
   Genes: fig|6666666.1032887.peg.18

530. 4-methyl-pentanoyl-ACP:malonyl-[acyl-carrier-protein] C-acyltransferase (decarboxylating), EC 2.3.1.0
   4-methyl-pentanoyl-ACP + Malonyl-acyl-carrierprotein- → 6-methyl-3-oxo-heptanoyl-ACP + CO2 + ACP  (c0bf)
   Genes: (fig|6666666.1032887.peg.3206) and (fig|6666666.1032887.peg.3210)

531. reduced riboflavin NAD plus oxidoreductase, EC 1.5.1.30, 1.5.1.41
   Riboflavin + NADH + 2 H+ ⇌ Reduced riboflavin + NAD  (c0bf)
   Genes: fig|6666666.1032887.peg.3054

532. NAD kinase (dTTP), EC 2.7.1.23
   TTP + NAD ⇌ NADP + H+ + dTDP  (c0bf)
   Genes: fig|6666666.1032887.peg.3366

533. methionyl aminopeptidase
   gly-pro-L + H2O → Glycine + L-Proline  (c0bf)
   Genes: fig|6666666.1032887.peg.2639 or fig|6666666.1032887.peg.2852

534. FACOAL150(anteiso), EC 6.2.1.3
   fa4 + ATP + CoA → fa4coa + PPi + AMP  (c0bf)
   Genes: fig|6666666.1032887.peg.3897 or fig|6666666.1032887.peg.1864 or fig|6666666.1032887.peg.2211 or fig|6666666.1032887.peg.2685 or fig|6666666.1032887.peg.2932 or fig|6666666.1032887.peg.946 or fig|6666666.1032887.peg.417

535. lactate oxidation, EC 1.1.2.3
   L-Lactate + Ubiquinone-8 → Ubiquinol-8 + Pyruvate  (c0bf)
   Genes: fig|6666666.1032887.peg.116

536. pyruvate ferredoxin oxidoreductase, EC 1.2.7.1
   Reducedferredoxin + CO2 + Acetyl-CoA + H+ ⇌ Oxidizedferredoxin + CoA + Pyruvate  (c0bf)
   Genes: fig|6666666.1032887.peg.1422

537. 2-Acetolactate pyruvate-lyase (carboxylating), EC 2.2.1.6
   ALCTT + TPP ⇌ Pyruvate + 2-Hydroxyethyl-ThPP  (c0bf)
   Genes: (fig|6666666.1032887.peg.3624 or fig|6666666.1032887.peg.3627) and (fig|6666666.1032887.peg.3628 or fig|6666666.1032887.peg.34)

538. (S)-2-Aceto-2-hydroxybutanoate pyruvate-lyase (carboxylating), EC 2.2.1.6
   2-Oxobutyrate + 2-Hydroxyethyl-ThPP ⇌ 2-Aceto-2-hydroxybutanoate + TPP  (c0bf)
   Genes: (fig|6666666.1032887.peg.34 or fig|6666666.1032887.peg.3628) and (fig|6666666.1032887.peg.3624 or fig|6666666.1032887.peg.3627)

539. 2-oxoglutarate synthase (rev), EC 1.2.7.3
   CO2 + H+ + Succinyl-CoA + Reducedferredoxin ⇌ CoA + 2-Oxoglutarate + Oxidizedferredoxin  (c0bf)

540. 6-methyl-heptanoyl-ACP:malonyl-[acyl-carrier-protein] C-acyltransferase (decarboxylating), EC 2.3.1.0
   6-methyl-heptanoyl-ACP + Malonyl-acyl-carrierprotein- → 8-methyl-3-oxo-nonanoyl-ACP + CO2 + ACP  (c0bf)
   Genes: (fig|6666666.1032887.peg.3210) and (fig|6666666.1032887.peg.3206)

541. isopentadecanoyl-Diacylglycerol kinase, EC 2.7.1.107
   1,2-Diisopentadecanoyl-sn-glycerol + ATP ⇌ 1,2-diisopentadecanoyl-sn-glycerol 3-phosphate + ADP  (c0bf)
   Genes: fig|6666666.1032887.peg.1693

542. isopentadecanoyl-phosphatidate cytidylyltransferase, EC 2.7.7.41
   CTP + 1,2-diisopentadecanoyl-sn-glycerol 3-phosphate ⇌ PPi + H+ + CDP-1,2-diisopentadecanoylglycerol  (c0bf)
   Genes: fig|6666666.1032887.peg.3338

543. isopentadecanoyl-CDPdiacylglycerol-serine O-phosphatidyltransferase, EC 2.7.8.8
   L-Serine + CDP-1,2-diisopentadecanoylglycerol → CMP + 2 H+ + Diisopentadecanoylphosphatidylserine  (c0bf)
   Genes: fig|6666666.1032887.peg.670

544. isopentadecanoyl-phosphatidylserine decarboxylase, EC 4.1.1.65
   Diisopentadecanoylphosphatidylserine + 2 H+ ⇌ Diisopentadecanoylphosphatidylethanolamine + CO2  (c0bf)
   Genes: fig|6666666.1032887.peg.669

545. Biuret amidohydrolase, EC 3.5.1.84
   Biuret + H2O + H+ ⇌ Urea + CO2 + NH3  (c0bf)
   Genes: fig|6666666.1032887.peg.3831 or fig|6666666.1032887.peg.2765

546. D ribose aldose ketose isomerase, EC 5.3.1.20
   D-Ribose ⇌ D-Ribulose  (c0bf)
   Genes: fig|6666666.1032887.peg.3303

547. diacylglycerol kinase (n-C18:1), EC 2.7.1.107
   1,2-Diacyl-sn-glycerol dioctadec-11-enoyl + ATP ⇌ 1,2-dioctadec-11-enoyl-sn-glycerol 3-phosphate + ADP  (c0bf)
   Genes: fig|6666666.1032887.peg.1693

548. CDP-diacylglycerol synthetase (n-C18:1), EC 2.7.7.41
   CTP + 1,2-dioctadec-11-enoyl-sn-glycerol 3-phosphate ⇌ PPi + H+ + CDP-1,2-dioctadec-11-enoylglycerol  (c0bf)
   Genes: fig|6666666.1032887.peg.3338

549. Phosphatidylserine syntase (n-C18:1), EC 2.7.8.8
   L-Serine + CDP-1,2-dioctadec-11-enoylglycerol → phosphatidylserine dioctadec-11-enoyl + CMP + 2 H+  (c0bf)
   Genes: fig|6666666.1032887.peg.670

550. Phosphatidylserine decarboxylase (n-C18:1), EC 4.1.1.65
   2 H+ + phosphatidylserine dioctadec-11-enoyl ⇌ phosphatidylethanolamine dioctadec-11-enoyl + CO2  (c0bf)
   Genes: fig|6666666.1032887.peg.669

551. diacylglycerol kinase (n-C16:0), EC 2.7.1.107
   1,2-Diacyl-sn-glycerol dihexadecanoyl + ATP ⇌ 1,2-dihexadecanoyl-sn-glycerol 3-phosphate + ADP  (c0bf)
   Genes: fig|6666666.1032887.peg.1693

552. CDP-diacylglycerol synthetase (n-C16:0), EC 2.7.7.41
   CTP + 1,2-dihexadecanoyl-sn-glycerol 3-phosphate ⇌ PPi + H+ + CDP-1,2-dihexadecanoylglycerol  (c0bf)
   Genes: fig|6666666.1032887.peg.3338

553. Phosphatidylserine syntase (n-C16:0), EC 2.7.8.8
   L-Serine + CDP-1,2-dihexadecanoylglycerol → CMP + 2 H+ + phosphatidylserine dihexadecanoyl  (c0bf)
   Genes: fig|6666666.1032887.peg.670

554. Phosphatidylserine decarboxylase (n-C16:0), EC 4.1.1.65
   phosphatidylserine dihexadecanoyl + 2 H+ ⇌ phosphatidylethanolamine dihexadecanoyl + CO2  (c0bf)
   Genes: fig|6666666.1032887.peg.669

555. Undecaprenyl-diphospho-N-acetylmuramoyl-(N-acetylglucosamine)-, EC 6.3.1.2
   Undecaprenyl-diphospho-N-acetylmuramoyl-(N-acetylglucosamine)-L-alanyl-D-glutamyl-L-lysyl-D-alanyl-D-alanine + ATP + NH3 → Undecaprenyl-diphospho-N-acetylmuramoyl-(N-acetylglucosamine)-L-alanyl-D-glutaminyl-L-lysyl-D-alanyl-D-alanine + ADP + Phosphate + H+  (c0bf)
   Genes: fig|6666666.1032887.peg.3149

556. guanylate kinase (GMP:dATP)
   dATP + H+ + GMP ⇌ dADP + GDP  (c0bf)
   Genes: fig|6666666.1032887.peg.1291

557. rxn03282, EC 1.1.1.1
   5beta-Cholestane-3alpha,7alpha,26-triol + NAD ⇌ 3alpha,7alpha-Dihydroxy-5beta-cholestan-26-al + NADH + H+  (c0bf)
   Genes: fig|6666666.1032887.peg.578 or fig|6666666.1032887.peg.3597

558. RNA transcription
   → RNA transcription  (c0bf)
   Genes: (fig|6666666.1032887.peg.1236 or fig|6666666.1032887.peg.1549) and (fig|6666666.1032887.peg.3314) and (fig|6666666.1032887.peg.544) and (fig|6666666.1032887.peg.2609) and (fig|6666666.1032887.peg.2645) and unknown genes and (fig|6666666.1032887.peg.2608) and (fig|6666666.1032887.peg.3346) and unknown gene

559. beta-D-mannoside mannohydrolase, EC 3.2.1.25
   beta-D-Mannoside + H2O ⇌ D-Mannose + ROH  (c0bf)
   Genes: fig|6666666.1032887.peg.3240

560. alpha-N-arabinofuranosidase, EC 3.2.1.55
   Arabinan + 2 H2O → 3 L-Arabinose  (c0bf)
   Genes: fig|6666666.1032887.peg.1275

561. Lysophospholipase L1 (2-acylglycerophosphotidate, n-C14:1) (periplasm), EC 3.1.1.5
   1-tetradec-7-enoyl-sn-glycerol 3-phosphate + H2O → tetradecenoate + 2 H+ + Glycerol-3-phosphate  (c0bf)
   Genes: fig|6666666.1032887.peg.2854

562. N-Methylhexanamide amidohydrolase, EC 3.5.1.39
   N-Methylhexanamide + H2O ⇌ Methanamine + Hexanoate  (c0bf)
   Genes: fig|6666666.1032887.peg.1295

563. alpha-D-Hexose 1-phosphate 1,6-phosphomutase, EC 5.4.2.2
   alpha-D-Hexose 1-phosphate ⇌ alpha-D-Hexose 6-phosphate  (c0bf)
   Genes: fig|6666666.1032887.peg.650

564. aldehyde dehydrogenase (aminoacetaldehyde, NAD)
   Aminoacetaldehyde + H2O + NAD → NADH + Glycine + 2 H+  (c0bf)
   Genes: fig|6666666.1032887.peg.4136

565. aminopeptidase, EC 3.4.13.18
   Ala-Leu + H2O → L-Leucine + L-Alanine  (c0bf)
   Genes: fig|6666666.1032887.peg.2639 or fig|6666666.1032887.peg.2852

566. isotetradecanoyl-lipoteichoic acid synthesis (n=24), linked, unsubstituted, EC 2.7.8.12
   Diglucosyl-1,2 diisotetradecanoylglycerol + 24 CDPglycerol ⇌ Isotetradecanoyllipoteichoic acid (n=24), linked, unsubstituted + 24 CMP + 24 H+  (c0bf)
   Genes: fig|6666666.1032887.peg.3563

567. Secondary_alcohol:NAD+ oxidoreductase, EC 1.1.1.1
   Secondary alcohol + NAD ⇌ Ketone + NADH + H+  (c0bf)
   Genes: fig|6666666.1032887.peg.3597 or fig|6666666.1032887.peg.578

568. FACOAL170(anteiso), EC 6.2.1.3
   fa12 + ATP + CoA → fa12coa + PPi + AMP  (c0bf)
   Genes: fig|6666666.1032887.peg.2685 or fig|6666666.1032887.peg.2932 or fig|6666666.1032887.peg.2211 or fig|6666666.1032887.peg.1864 or fig|6666666.1032887.peg.417 or fig|6666666.1032887.peg.946 or fig|6666666.1032887.peg.3897

569. Protein biosynthesis
   → Protein biosynthesis  (c0bf)
   Genes: (fig|6666666.1032887.peg.2625) and (fig|6666666.1032887.peg.2846) and (fig|6666666.1032887.peg.2641) and (fig|6666666.1032887.peg.2468) and (fig|6666666.1032887.peg.2617) and (fig|6666666.1032887.peg.2619) and (fig|6666666.1032887.peg.2338) and (fig|6666666.1032887.peg.2627) and (fig|6666666.1032887.peg.2267) and (fig|6666666.1032887.peg.2610) and (fig|6666666.1032887.peg.1445) and (fig|6666666.1032887.peg.1090) and unknown gene and (fig|6666666.1032887.peg.2873) and (fig|6666666.1032887.peg.881 or fig|6666666.1032887.peg.2451) and (fig|6666666.1032887.peg.2633) and (fig|6666666.1032887.peg.2302) and (fig|6666666.1032887.peg.3355) and (fig|6666666.1032887.peg.2622) and (fig|6666666.1032887.peg.2653) and (fig|6666666.1032887.peg.2611) and unknown gene and (fig|6666666.1032887.peg.2630) and (fig|6666666.1032887.peg.1529) and unknown gene and (fig|6666666.1032887.peg.2853 or fig|6666666.1032887.peg.3467) and (fig|6666666.1032887.peg.2634) and (fig|6666666.1032887.peg.3324) and (fig|6666666.1032887.peg.3832) and (fig|6666666.1032887.peg.3313) and (fig|6666666.1032887.peg.1064) and (fig|6666666.1032887.peg.1447) and (fig|6666666.1032887.peg.2618) and unknown gene and (fig|6666666.1032887.peg.2895) and (fig|6666666.1032887.peg.2386) and (fig|6666666.1032887.peg.558) and (fig|6666666.1032887.peg.541) and (fig|6666666.1032887.peg.2646) and (fig|6666666.1032887.peg.1287) and (fig|6666666.1032887.peg.2606) and (fig|6666666.1032887.peg.2644) and (fig|6666666.1032887.peg.1712) and (fig|6666666.1032887.peg.3188) and (fig|6666666.1032887.peg.2626) and (fig|6666666.1032887.peg.3110) and (fig|6666666.1032887.peg.2616) and (fig|6666666.1032887.peg.2603) and (fig|6666666.1032887.peg.1530) and (fig|6666666.1032887.peg.2339) and (fig|6666666.1032887.peg.2387) and (fig|6666666.1032887.peg.2628) and (fig|6666666.1032887.peg.553) and (fig|6666666.1032887.peg.1425) and (fig|6666666.1032887.peg.3067) and (fig|6666666.1032887.peg.3270) and (fig|6666666.1032887.peg.2629) and (fig|6666666.1032887.peg.2652) and unknown gene and (fig|6666666.1032887.peg.1561) and unknown gene and (fig|6666666.1032887.peg.2623) and (fig|6666666.1032887.peg.2643) and (fig|6666666.1032887.peg.2712) and (fig|6666666.1032887.peg.2624) and (fig|6666666.1032887.peg.2620) and (fig|6666666.1032887.peg.2300) and (fig|6666666.1032887.peg.2632) and (fig|6666666.1032887.peg.2471) and (fig|6666666.1032887.peg.2631) and (fig|6666666.1032887.peg.450) and (fig|6666666.1032887.peg.2635) and (fig|6666666.1032887.peg.2599) and (fig|6666666.1032887.peg.2621) and (fig|6666666.1032887.peg.2636) and (fig|6666666.1032887.peg.2642) and unknown gene

570. aldehyde dehydrogenase (glyoxylate, NAD)
   Glyoxalate + H2O + NAD ⇌ Oxalate + NADH + 2 H+  (c0bf)
   Genes: fig|6666666.1032887.peg.4136

571. 12-methyl-tridecanoyl-ACP:malonyl-[acyl-carrier-protein] C-acyltransferase (decarboxylating), EC 2.3.1.0
   12-methyl-tridecanoyl-ACP + Malonyl-acyl-carrierprotein- → 14-methyl-3-oxo-pentadecanoyl-ACP + CO2 + ACP  (c0bf)
   Genes: (fig|6666666.1032887.peg.3210) and (fig|6666666.1032887.peg.3206)

572. alpha-L-fucoside fucohydrolase, EC 3.2.1.51
   alpha-L-Fucoside + H2O ⇌ Alcohol + L-Fucose  (c0bf)
   Genes: fig|6666666.1032887.peg.1275

573. isohexadecanoyl-Diacylglycerol kinase, EC 2.7.1.107
   1,2-Diisohexadecanoyl-sn-glycerol + ATP ⇌ ADP + 1,2-diisohexadecanoyl-sn-glycerol 3-phosphate  (c0bf)
   Genes: fig|6666666.1032887.peg.1693

574. isohexadecanoyl-phosphatidate cytidylyltransferase, EC 2.7.7.41
   1,2-diisohexadecanoyl-sn-glycerol 3-phosphate + CTP ⇌ PPi + H+ + CDP-1,2-diisohexadecanoylglycerol  (c0bf)
   Genes: fig|6666666.1032887.peg.3338

575. isohexadecanoyl-CDPdiacylglycerol-serine O-phosphatidyltransferase, EC 2.7.8.8
   CDP-1,2-diisohexadecanoylglycerol + L-Serine → Diisohexadecanoylphosphatidylserine + CMP + 2 H+  (c0bf)
   Genes: fig|6666666.1032887.peg.670

576. isohexadecanoyl-phosphatidylserine decarboxylase, EC 4.1.1.65
   2 H+ + Diisohexadecanoylphosphatidylserine ⇌ Diisohexadecanoylphosphatidylethanolamine + CO2  (c0bf)
   Genes: fig|6666666.1032887.peg.669

577. L valine carboxy lyase 2 methylpropanamine forming, EC 4.1.1.14
   L-Valine + H+ ⇌ Isobutylamine + CO2  (c0bf)
   Genes: fig|6666666.1032887.peg.2964

578. Lysophospholipase L2 (2-acylglycerophosphoglycerol, n-C14:1), EC 3.1.1.5
   2-Acyl-sn-glycero-3-phosphoglycerol tetradec-7-enoyl + H2O → H+ + Glycerophosphoglycerol + tetradecenoate  (c0bf)
   Genes: fig|6666666.1032887.peg.2854

579. Sepiapterin aminohydrolase, EC 3.5.4.24
   Sepiapterin + H2O + H+ ⇌ Xanthopterin-B2 + NH3  (c0bf)
   Genes: fig|6666666.1032887.peg.1068

580. UDPglucosamine 4-epimerase, EC 5.1.3.16
   UDP-glucosamine ⇌ UDP-galactosamine  (c0bf)
   Genes: fig|6666666.1032887.peg.1370 or fig|6666666.1032887.peg.3285 or fig|6666666.1032887.peg.2795 or fig|6666666.1032887.peg.1852 or fig|6666666.1032887.peg.1353

581. dTDP 4 oxo 2 6 dideoxy D glucose 5 epimerase, EC 5.1.3.-
   dTDP-4-oxo-2,6-dideoxy-alpha-D-glucose ⇌ dTDP-4-oxo-2,6-dideoxy-L-glucose  (c0bf)
   Genes: fig|6666666.1032887.peg.2914

582. teichuronic acid (n=45), unlinked, GalNAc-GlcA repeated
   45 UDPglucuronate + 45 UDP-N-acetyl-D-galactosamine ⇌ teichuronic acid (GlcA + GalNac, 45 repeating unit) + 45 UDP + 45 UMP  (c0bf)
   Genes: unknown genes and (fig|6666666.1032887.peg.2831)

583. ATP:erythritol 4-phosphotransferase, EC 2.7.1.27
   Phycite + ATP ⇌ D-Erythritol 4-phosphate + ADP  (c0bf)
   Genes: fig|6666666.1032887.peg.3258

584. 3-Oxooctodecanoyl-ACP:malonyl-[acyl-carrier-protein] C-acyltransferase (decarboxylating), EC 2.3.1.0
   hexadecanoyl-acp + Malonyl-acyl-carrierprotein- → 3-Oxooctodecanoyl-ACP + CO2 + ACP  (c0bf)
   Genes: (fig|6666666.1032887.peg.3210) and (fig|6666666.1032887.peg.3206)

585. rxn04132
   5-Hydroxyisourate + H2O → CO2 + H+ + (R)-Allantoin  (c0bf)
   Genes: unknown gene

586. ATP:viomycin O-phosphotransferase, EC 2.7.1.103
   Viomycin + ATP ⇌ O-Phosphoviomycin + ADP + H+  (c0bf)
   Genes: fig|6666666.1032887.peg.1693

587. anteisopentadecanoyl-Diacylglycerol kinase, EC 2.7.1.107
   1,2-Dianteisopentadecanoyl-sn-glycerol + ATP ⇌ ADP + 1,2-dianteisopentadecanoyl-sn-glycerol 3-phosphate  (c0bf)
   Genes: fig|6666666.1032887.peg.1693

588. anteisopentadecanoyl-phosphatidate cytidylyltransferase, EC 2.7.7.41
   1,2-dianteisopentadecanoyl-sn-glycerol 3-phosphate + CTP ⇌ PPi + H+ + CDP-1,2-dianteisopentadecanoylglycerol  (c0bf)
   Genes: fig|6666666.1032887.peg.3338

589. anteisopentadecanoyl-CDPdiacylglycerol-serine O-phosphatidyltransferase, EC 2.7.8.8
   CDP-1,2-dianteisopentadecanoylglycerol + L-Serine → Dianteisopentadecanoylphosphatidylserine + CMP + 2 H+  (c0bf)
   Genes: fig|6666666.1032887.peg.670

590. anteisopentadecanoyl-phosphatidylserine decarboxylase, EC 4.1.1.65
   2 H+ + Dianteisopentadecanoylphosphatidylserine ⇌ Dianteisopentadecanoylphosphatidylethanolamine + CO2  (c0bf)
   Genes: fig|6666666.1032887.peg.669

591. Se-Adenosylselenohomocysteine hydrolase, EC 3.3.1.1
   Se-Adenosylselenohomocysteine + H2O ⇌ Selenohomocysteine + Adenosine  (c0bf)
   Genes: fig|6666666.1032887.peg.2745

592. L-Serine hydro-lyase (adding homocysteine), EC 4.2.1.22
   L-Serine + Selenohomocysteine ⇌ Selenocystathionine + H2O  (c0bf)
   Genes: fig|6666666.1032887.peg.730

593. anteisopentadecanoyl-lipoteichoic acid synthesis (n=24), linked, unsubstituted, EC 2.7.8.12
   Diglucosyl-1,2 dianteisopentadecanoylglycerol + 24 CDPglycerol ⇌ Anteisopentadecanoyllipoteichoic acid (n=24), linked, unsubstituted + 24 CMP + 24 H+  (c0bf)
   Genes: fig|6666666.1032887.peg.3563

594. Lysophospholipase L2 (2-acylglycerophosphoethanolamine, n-C14:1), EC 3.1.1.5
   2-Acyl-sn-glycero-3-phosphoethanolamine tetradec-7-enoyl + H2O → H+ + Glycerophosphoethanolamine + tetradecenoate  (c0bf)
   Genes: fig|6666666.1032887.peg.2854

595. ATP:protein-L-histidine N(pi)-phosphotransferase, EC 2.7.13.1
   Protein histidine + ATP ⇌ Protein N-pros-phosphohistidine + ADP + H+  (c0bf)
   Genes: fig|6666666.1032887.peg.540

596. FACOAL140(ISO), EC 6.2.1.3
   fa1 + ATP + CoA → PPi + AMP + fa1coa  (c0bf)
   Genes: fig|6666666.1032887.peg.2932 or fig|6666666.1032887.peg.2685 or fig|6666666.1032887.peg.1864 or fig|6666666.1032887.peg.2211 or fig|6666666.1032887.peg.417 or fig|6666666.1032887.peg.946 or fig|6666666.1032887.peg.3897

597. rxn06750, EC 2.4.99.8
   CMP-N-acetylneuraminate + GM2 ⇌ GD2 + CMP + H+  (c0bf)
   Genes: fig|6666666.1032887.peg.3363

598. rxn11599, EC 3.5.2.6
   Benzylpenicilloic acid + H+ ⇌ Penicillin G + H2O  (c0bf)
   Genes: fig|6666666.1032887.peg.253 or fig|6666666.1032887.peg.987

599. PPTT, EC 2.5.1.-, 2.5.1.33
   Isopentenyldiphosphate + pendp → PPi + H+ + all-trans-Hexaprenyl diphosphate  (c0bf)
   Genes: fig|6666666.1032887.peg.2249

600. trans-hexaprenyltranstransferase, EC 2.5.1.-, 2.5.1.30
   all-trans-Hexaprenyl diphosphate + Isopentenyldiphosphate → all-trans-Heptaprenyl diphosphate + PPi + H+  (c0bf)
   Genes: unknown gene and (fig|6666666.1032887.peg.2249)

601. rxn12008, EC 2.5.1.-
   all-trans-Heptaprenyl diphosphate + Isopentenyldiphosphate → Farnesylfarnesylgeraniol + H+ + PPi  (c0bf)
   Genes: unknown gene

602. [Protein]-L-serine epimerase, EC 5.1.1.16
   Protein serine ⇌ [Protein]-D-serine  (c0bf)
   Genes: fig|6666666.1032887.peg.3229

603. FACOAL170(ISO), EC 6.2.1.3
   fa11 + ATP + CoA → PPi + AMP + fa11coa  (c0bf)
   Genes: fig|6666666.1032887.peg.2211 or fig|6666666.1032887.peg.1864 or fig|6666666.1032887.peg.2932 or fig|6666666.1032887.peg.2685 or fig|6666666.1032887.peg.946 or fig|6666666.1032887.peg.417 or fig|6666666.1032887.peg.3897

604. cyclic 2,3-diphosphoglycerate synthase, EC 4.6.1.-
   ATP + DPG ⇌ cDPG + ADP + Phosphate + H+  (c0bf)
   Genes: fig|6666666.1032887.peg.2467

605. isopentadecanoyl-lipoteichoic acid synthesis (n=24), linked, unsubstituted, EC 2.7.8.12
   Diglucosyl-1,2 diisopentadecanoylglycerol + 24 CDPglycerol ⇌ Isopentadecanoyllipoteichoic acid (n=24), linked, unsubstituted + 24 CMP + 24 H+  (c0bf)
   Genes: fig|6666666.1032887.peg.3563